O-Antigen nucleotide sugar biosynthesis - Aeromonas sp. CU5
KEGG pathway aem00541
Organism: Aeromonas sp. CU5 (Prokaryotes > Bacteria > other Gammaproteobacteria > Aeromonas)
Projected from a reference pathway through KEGG orthologs, so not all of it need apply to this organism.
Class: Metabolism > Glycan biosynthesis and metabolism

[ADP-LDmanHep biosynthesis, sedoheptulose-7P => ADP-LDmanHep (module M00064, complete in this genome)]
(1) Sedoheptulose 7-phosphate <=> D-glycero-beta-D-manno-Heptose 7-phosphate (R05645, EC 5.3.1.28). Catalysed by D-sedoheptulose 7-phosphate isomerase: gmhA (CK911_02715).
(2) D-glycero-beta-D-manno-Heptose 7-phosphate => D-glycero-beta-D-manno-Heptose 1,7-bisphosphate. ATP + D-glycero-beta-D-manno-Heptose 7-phosphate <=> ADP + D-glycero-beta-D-manno-Heptose 1,7-bisphosphate (R05646, EC 2.7.1.167). Catalysed by D-beta-D-heptose 7-phosphate kinase / D-beta-D-heptose 1-phosphate adenosyltransferase: CK911_14070.
(3) D-glycero-beta-D-manno-Heptose 1,7-bisphosphate => D-glycero-beta-D-manno-Heptose 1-phosphate. D-glycero-beta-D-manno-Heptose 1,7-bisphosphate + H2O <=> D-glycero-beta-D-manno-Heptose 1-phosphate + Orthophosphate (R05647, EC 3.1.3.82). Catalysed by D-glycero-D-manno-heptose 1,7-bisphosphate phosphatase: CK911_15745.
(4) D-glycero-beta-D-manno-Heptose 1-phosphate => ADP-D-glycero-beta-D-manno-heptose. ATP + D-glycero-beta-D-manno-Heptose 1-phosphate <=> Diphosphate + ADP-D-glycero-beta-D-manno-heptose (R05644, EC 2.7.7.70). Catalysed by D-beta-D-heptose 7-phosphate kinase / D-beta-D-heptose 1-phosphate adenosyltransferase: CK911_14070.
(5) ADP-D-glycero-beta-D-manno-heptose <=> ADP-L-glycero-beta-D-manno-heptose (R05176, EC 5.1.3.20). Catalysed by ADP-L-glycero-D-manno-heptose 6-epimerase: CK911_17665.

[CMP-KDO biosynthesis, ribulose-5P => CMP-KDO (module M00063, complete in this genome)]
(1) D-Ribulose 5-phosphate <=> D-Arabinose 5-phosphate. D-Arabinose 5-phosphate <=> D-Ribulose 5-phosphate (R01530, EC 5.3.1.13). Catalysed by arabinose-5-phosphate isomerase: CK911_03360, CK911_18825.
(2) D-Arabinose 5-phosphate => 3-Deoxy-D-manno-octulosonate 8-phosphate. 3-Deoxy-D-manno-octulosonate 8-phosphate + Orthophosphate <=> Phosphoenolpyruvate + D-Arabinose 5-phosphate + H2O (R03254, EC 2.5.1.55). Catalysed by 2-dehydro-3-deoxyphosphooctonate aldolase (KDO 8-P synthase): CK911_03370, CK911_11545.
(3) 3-Deoxy-D-manno-octulosonate 8-phosphate => 3-Deoxy-D-manno-octulosonate. 3-Deoxy-D-manno-octulosonate 8-phosphate + H2O <=> 3-Deoxy-D-manno-octulosonate + Orthophosphate (R03350, EC 3.1.3.45). Catalysed by 3-deoxy-D-manno-octulosonate 8-phosphate phosphatase (KDO 8-P phosphatase): CK911_18830.
(4) 3-Deoxy-D-manno-octulosonate => CMP-3-deoxy-D-manno-octulosonate. CTP + 3-Deoxy-D-manno-octulosonate <=> Diphosphate + CMP-3-deoxy-D-manno-octulosonate (R03351, EC 2.7.7.38). Catalysed by 3-deoxy-manno-octulosonate cytidylyltransferase (CMP-KDO synthetase): kdsB (CK911_03375), CK911_09345.

[dTDP-L-Rha biosynthesis, Glc-1P => dTDP-L-Rha (module M00793, complete in this genome)]
(1) D-Glucose 1-phosphate => dTDP-glucose. dTTP + D-Glucose 1-phosphate <=> Diphosphate + dTDP-glucose (R02328, EC 2.7.7.24). Catalysed by glucose-1-phosphate thymidylyltransferase: CK911_10525.
(2) dTDP-glucose => dTDP-4-oxo-6-deoxy-D-glucose. dTDP-glucose <=> dTDP-4-oxo-6-deoxy-D-glucose + H2O (R06513, EC 4.2.1.46). Catalysed by dTDP-glucose 4,6-dehydratase: rfbB (CK911_10440), rfbB (CK911_10535).
(3) dTDP-4-oxo-6-deoxy-D-glucose <=> dTDP-4-dehydro-beta-L-rhamnose (R06514, EC 5.1.3.13). Catalysed by dTDP-4-dehydrorhamnose 3,5-epimerase: rfbC (CK911_10430), rfbC (CK911_10520).
(4) dTDP-4-dehydro-beta-L-rhamnose => dTDP-L-rhamnose. dTDP-L-rhamnose + NADP+ <=> dTDP-4-dehydro-beta-L-rhamnose + NADPH + H+ (R02777, EC 1.1.1.133). Catalysed by dTDP-4-dehydrorhamnose reductase: CK911_10435, CK911_10470, CK911_10530.

[CMP-Leg5Ac7Ala biosynthesis, UDP-GlcNAc => CMP-Leg5Ac7Ala (module M01012, partly present)]
(1) UDP-N-acetyl-alpha-D-glucosamine => UDP-2-acetamido-4-dehydro-2,6-dideoxyglucose. UDP-N-acetyl-alpha-D-glucosamine <=> UDP-2-acetamido-4-dehydro-2,6-dideoxyglucose + H2O (R10266, EC 4.2.1.135). Catalysed by UDP-N-acetylglucosamine 4,6-dehydratase: CK911_10445; UDP-N-acetylglucosamine 4,6-dehydratase: CK911_04520.
(2) UDP-2-acetamido-4-dehydro-2,6-dideoxyglucose => UDP-2-acetamido-4-amino-2,4,6-trideoxy-alpha-D-glucose. UDP-2-acetamido-4-amino-2,4,6-trideoxy-alpha-D-glucose + 2-Oxoglutarate <=> UDP-2-acetamido-4-dehydro-2,6-dideoxyglucose + L-Glutamate (R04529, EC 2.6.1.34). Catalysed by UDP-4-amino-4,6-dideoxy-N-acetyl-beta-L-idosamine transaminase / UDP-N-acetylbacillosamine transaminase: CK911_04515.
(3) UDP-2-acetamido-4-amino-2,4,6-trideoxy-alpha-D-glucose => UDP-2-acetamido-4-(D-alanylamino)-2,4,6-trideoxy-alpha-D-glucopyranose. UDP-2-acetamido-4-amino-2,4,6-trideoxy-alpha-D-glucose + D-Alanine <=> UDP-2-acetamido-4-(D-alanylamino)-2,4,6-trideoxy-alpha-D-glucopyranose + H2O (R12557). Catalysed by UDP-N-acetylbacillosamine alanyltransferase: CK911_04510.
(4) UDP-2-acetamido-4-(D-alanylamino)-2,4,6-trideoxy-alpha-D-glucopyranose <=> UDP-2-acetamido-4-(D-alanylamino)-2,4,6-trideoxy-alpha-D-mannopyranose (R12558, EC 5.1.3.-). Catalysed by UDP-2-acetamido-4-(D-alanylamino)-2,4,6-trideoxy-alpha-D-glucose 2-epimerase: neuC (CK911_04500).
(5) UDP-2-acetamido-4-(D-alanylamino)-2,4,6-trideoxy-alpha-D-mannopyranose => 2-Acetamido-4-(D-alanylamino)-2,4,6-trideoxy-D-mannopyranose. UDP-2-acetamido-4-(D-alanylamino)-2,4,6-trideoxy-alpha-D-mannopyranose + H2O <=> 2-Acetamido-4-(D-alanylamino)-2,4,6-trideoxy-D-mannopyranose + UDP (R12559, EC 3.6.1.-). Catalysed by UDP-2,4-diacetamido-2,4,6-trideoxy-beta-L-gulopyranose hydrolase / UDP-2-acetamido-4-(D-alanylamino)-2,4,6-trideoxy-alpha-D-mannopyranose hydrolase: CK911_04485.
(6) 2-Acetamido-4-(D-alanylamino)-2,4,6-trideoxy-D-mannopyranose => 5-N-Acetyl-7-N-(D-alanyl)-legionaminic acid. Reaction R12567. No gene is listed for this step.
(7) 5-N-Acetyl-7-N-(D-alanyl)-legionaminic acid => CMP-5-N-acetyl-7-N-(D-alanyl)-legionaminic acid. Reaction R12562. No gene is listed for this step.

[UDP-L-FucNAc biosynthesis, UDP-GlcNAc => UDP-L-FucNAc (module M00923, partly present)]
(1) UDP-N-acetyl-alpha-D-glucosamine => UDP-2-acetamido-2,6-dideoxy-beta-L-arabino-hexos-4-ulose. UDP-N-acetyl-alpha-D-glucosamine <=> UDP-2-acetamido-2,6-dideoxy-beta-L-arabino-hexos-4-ulose + H2O (R09697, EC 4.2.1.115). Catalysed by UDP-N-acetylglucosamine 4,6-dehydratase: CK911_10475; UDP-N-acetylglucosamine 4,6-dehydratase: CK911_04520.
(2) UDP-2-acetamido-2,6-dideoxy-beta-L-arabino-hexos-4-ulose => UDP-2-acetamido-2,6-dideoxy-beta-L-lyxo-4-hexulose. Reaction R12553. No gene is listed for this step.
(3) UDP-2-acetamido-2,6-dideoxy-beta-L-lyxo-4-hexulose => UDP-2-acetamido-2,6-dideoxy-beta-L-talose. Reaction R12552. No gene is listed for this step.
(4) UDP-2-acetamido-2,6-dideoxy-beta-L-talose <=> UDP-N-acetyl-beta-L-fucosamine (R10676, EC 5.1.3.28). Catalysed by UDP-N-acetyl-L-fucosamine synthase: CK911_10465.

[GDP-DDmanHep biosynthesis, sedoheptulose-7P => GDP-DDmanHep (module M01028, partly present)]
(1) Sedoheptulose 7-phosphate <=> D-glycero-alpha-D-manno-Heptose 7-phosphate (R09769, EC 5.3.1.28). Catalysed by D-sedoheptulose 7-phosphate isomerase: gmhA.
(2) D-glycero-alpha-D-manno-Heptose 7-phosphate => D-glycero-alpha-D-manno-Heptose 1,7-bisphosphate. Reaction R09770. No gene is listed for this step.
(3) D-glycero-alpha-D-manno-Heptose 1,7-bisphosphate => D-glycero-alpha-D-manno-Heptose 1-phosphate. D-glycero-alpha-D-manno-Heptose 1,7-bisphosphate + H2O <=> D-glycero-alpha-D-manno-Heptose 1-phosphate + Orthophosphate (R09771, EC 3.1.3.83). Catalysed by D-glycero-D-manno-heptose 1,7-bisphosphate phosphatase: CK911_15745.
(4) D-glycero-alpha-D-manno-Heptose 1-phosphate => GDP-D-glycero-alpha-D-manno-heptose. Reaction R09772. No gene is listed for this step.

[Further reactions]
- UDP-2-acetamido-2,6-dideoxy-beta-L-arabino-hexos-4-ulose => UDP-4-amino-4,6-dideoxy-N-acetyl-beta-L-idosamine. UDP-2-acetamido-2,6-dideoxy-beta-L-arabino-hexos-4-ulose + L-Glutamate <=> UDP-4-amino-4,6-dideoxy-N-acetyl-beta-L-idosamine + 2-Oxoglutarate (R12606, EC 2.6.1.-). Catalysed by UDP-4-amino-4,6-dideoxy-N-acetyl-beta-L-idosamine transaminase / UDP-N-acetylbacillosamine transaminase: CK911_04515.
- UDP-2,4-diacetamido-2,4,6-trideoxy-beta-L-gulose => 2,4-Diacetamido-2,4,6-trideoxy-beta-L-gulose. UDP-2,4-diacetamido-2,4,6-trideoxy-beta-L-gulose + H2O <=> 2,4-Diacetamido-2,4,6-trideoxy-beta-L-gulose + UDP (R12564, EC 3.6.1.-). Catalysed by UDP-2,4-diacetamido-2,4,6-trideoxy-beta-L-gulopyranose hydrolase / UDP-2-acetamido-4-(D-alanylamino)-2,4,6-trideoxy-alpha-D-mannopyranose hydrolase: CK911_04485.
- UDP-glucose => UDP-glucuronate. UDP-glucose + H2O + 2 NAD+ <=> UDP-glucuronate + 2 NADH + 2 H+ (R00286, EC 1.1.1.22). Catalysed by UDPglucose 6-dehydrogenase: CK911_00505.
- D-Glucose 1-phosphate <=> UDP-glucose. UTP + D-Glucose 1-phosphate <=> Diphosphate + UDP-glucose (R00289, EC 2.7.7.9). Catalysed by UTP--glucose-1-phosphate uridylyltransferase: galU (CK911_20590).
- N-Acetyl-alpha-D-glucosamine 1-phosphate => UDP-N-acetyl-alpha-D-glucosamine. UTP + N-Acetyl-alpha-D-glucosamine 1-phosphate <=> Diphosphate + UDP-N-acetyl-alpha-D-glucosamine (R00416, EC 2.7.7.23). Catalysed by bifunctional UDP-N-acetylglucosamine pyrophosphorylase / glucosamine-1-phosphate N-acetyltransferase: glmU (CK911_17160).

[Modules complete in this genome]
- CMP-KDO biosynthesis, ribulose-5P => CMP-KDO (M00063)
- ADP-LDmanHep biosynthesis, sedoheptulose-7P => ADP-LDmanHep (M00064)
- dTDP-L-Rha biosynthesis, Glc-1P => dTDP-L-Rha (M00793)
- UDP-QuiNAc biosynthesis, UDP-GlcNAc => UDP-QuiNAc (M01009)
